Histidine metabolism in Kocuria palustris PEL
Subsystem of AGORA2 Kocuria palustris PEL, a genome-scale metabolic model of Kocuria palustris PEL, version 2.01. It holds 14 reactions and 16 genes.
Reactions are grouped by the subsystem they have in other AGORA2 strains.

1. ATP phosphoribosyltransferase (ATPPRT), EC 2.4.2.17
   ATP + 5-Phospho-alpha-D-ribose 1-diphosphate → Diphosphate + 1-(5-Phosphoribosyl)-ATP  (cytoplasm)
   Genes: 1236550.3.34_1.peg
   MetaNetX MNXR68424

2. phosphoribosyl-ATP pyrophosphatase (PRATPP), EC 3.6.1.31
   Water + 1-(5-Phosphoribosyl)-ATP → proton + Diphosphate + 1-(5-Phosphoribosyl)-AMP  (cytoplasm)
   Genes: 1236550.3.35_4.peg
   MetaNetX MNXR4426

3. phosphoribosyl-AMP cyclohydrolase (PRAMPC), EC 3.5.4.19
   Water + 1-(5-Phosphoribosyl)-AMP → 1-(5-Phosphoribosyl)-5-[(5-phosphoribosylamino)methylideneamino]imidazole-4-carboxamide  (cytoplasm)
   Genes: 1236550.3.32_5.peg
   MetaNetX MNXR4424

4. 1-(5-phosphoribosyl)-5-[(5-phosphoribosylamino)methylideneamino)imidazole-4-carboxamide isomerase (PRMICI), EC 5.3.1.16
   1-(5-Phosphoribosyl)-5-[(5-phosphoribosylamino)methylideneamino]imidazole-4-carboxamide ⇌ 5-[(5-phospho-1-deoxyribulos-1-ylamino)methylideneamino]-1-(5-phosphoribosyl)imidazole-4-carboxamide  (cytoplasm)
   Genes: 1236550.3.1242_6.peg
   MetaNetX MNXR4439

5. Imidazole-glycerol-3-phosphate synthase (IG3PS), EC 2.4.2.-
   L-glutamine + 5-[(5-phospho-1-deoxyribulos-1-ylamino)methylideneamino]-1-(5-phosphoribosyl)imidazole-4-carboxamide → 5-Amino-1-(5-Phospho-D-ribosyl)imidazole-4-carboxamide + D-erythro-1-(Imidazol-4-yl)glycerol 3-phosphate + L-glutamate + proton  (cytoplasm)
   Genes: 1236550.3.1240_7.peg
   MetaNetX MNXR31741

6. imidazoleglycerol-phosphate dehydratase (IGPDH), EC 4.2.1.19
   D-erythro-1-(Imidazol-4-yl)glycerol 3-phosphate → Water + 3-(Imidazol-4-yl)-2-oxopropyl phosphate  (cytoplasm)
   Genes: 1236550.3.1239_8.peg
   MetaNetX MNXR3090

7. Histidinol-phosphate aminotransferase (EC 2.6.1.9) (HSTPTr)
   2-Oxoglutarate + L-Histidinol phosphate ⇌ L-glutamate + 3-(Imidazol-4-yl)-2-oxopropyl phosphate  (cytoplasm)
   Genes: 1236550.3.1238_9.peg
   MetaNetX MNXR31722

8. histidinol-phosphatase (HISTP), EC 3.1.3.15
   Water + L-Histidinol phosphate → L-Histidinol + hydrogenphosphate  (cytoplasm)
   Genes: 1236550.3.1575_12.peg
   MetaNetX MNXR2969

9. histidinol dehydrogenase (HISTD), EC 1.1.1.23
   Water + L-Histidinol + 2 Nicotinamide adenine dinucleotide → 3 proton + L-histidine + 2 Nicotinamide adenine dinucleotide - reduced  (cytoplasm)
   Genes: 1236550.3.1340_15.peg
   MetaNetX MNXR2968

10. L-histidinol:NAD+ oxidoreductase (HISTDOX)
   L-Histidinol + Nicotinamide adenine dinucleotide ⇌ proton + L-Histidinal + Nicotinamide adenine dinucleotide - reduced  (cytoplasm)
   Genes: g.25806.CDS.1365 or g.25806.CDS.1365
   MetaNetX MNXR58251

11. L-histidinal:NAD+ oxidoreductase (HISTLOX)
   Water + L-Histidinal + Nicotinamide adenine dinucleotide → 2 proton + L-histidine + Nicotinamide adenine dinucleotide - reduced  (cytoplasm)
   Genes: g.25806.CDS.1365 or g.25806.CDS.1365
   MetaNetX MNXR59227

12. Imidazole Acetaldeyde Dehydrogenase (IMACTD), EC 1.2.1.3
   Water + imidazole-4-acetaldehyde + Nicotinamide adenine dinucleotide → 2 proton + imidazol-4-ylacetate + Nicotinamide adenine dinucleotide - reduced  (cytoplasm)
   Genes: g.25806.CDS.1187 or g.25806.CDS.2473 or g.25806.CDS.2517
   Rhea 31062; KEGG R04065; MetaNetX MNXR95745

13. Imidazolonepropionase (IZPN), EC 3.5.2.7
   4-Imidazolone-5-propanoate + Water → N-Formimidoyl-L-glutamate + proton  (cytoplasm)
   Genes: g.25806.CDS.777
   Rhea 23663; KEGG R02288; MetaNetX MNXR100896

14. formimidoylglutamase (FGLU), EC 3.5.3.8
   N-Formimidoyl-L-glutamate + Water + proton → Formamide + L-glutamate  (cytoplasm)
   Genes: g.25806.CDS.1087 or g.25806.CDS.2149
   MetaNetX MNXR33152

Genes: 1236550.3.34_1.peg, g.25806.CDS.1087, g.25806.CDS.2149, 1236550.3.1340_15.peg, g.25806.CDS.1365, 1236550.3.1575_12.peg, 1236550.3.1238_9.peg, 1236550.3.1240_7.peg, 1236550.3.1239_8.peg, g.25806.CDS.1187, g.25806.CDS.2473, g.25806.CDS.2517, g.25806.CDS.777, 1236550.3.32_5.peg, 1236550.3.35_4.peg, 1236550.3.1242_6.peg